RNA polymerase - Listeria monocytogenes Finland 1998
KEGG pathway lms03020
Organism: Listeria monocytogenes Finland 1998 (Prokaryotes > Bacteria > Bacilli > Listeria)
Projected from a reference pathway through KEGG orthologs, so not all of it need apply to this organism.
Class: Genetic Information Processing > Transcription

[Genes]
  LMLG_0796: DNA-directed RNA polymerase, beta subunit [K03043; EC 2.7.7.6]
  LMLG_0795: DNA-directed RNA polymerase, beta' subunit [K03046; EC 2.7.7.6]
  LMLG_1224: DNA-directed RNA polymerase, alpha subunit [K03040; EC 2.7.7.6]
  LMLG_2069: DNA-directed RNA polymerase, omega subunit [K03060; EC 2.7.7.6]
  LMLG_2532: DNA-directed RNA polymerase, delta subunit [K03048]
